One subsystem of Path2Models BMID000000141122, a genome-scale metabolic model of Brucella canis HSK A52141: 11 reactions and 22 genes.
The model assigns no subsystems; reactions are grouped by the KEGG pathway of their KEGG reaction, so a group may be only a fragment of its pathway. Arrows are two-way because the pipeline did not curate directions.

- H(+) + 6-O-phosphono-D-glucono-1,5-lactone + NADPH ⇌ NADP(+) + beta-D-glucose 6-phosphate(2-) in the intracellular. D-glucose-6-phosphate:NADP+ 1-oxidoreductase (EC 1.1.1.49), encoded by BCA52141_II0097 or MetaCyc_GJV1_2246_MONOMER.
- CO(2) + D-ribulose 5-phosphate(2-) + NADPH ⇌ 6-phosphonatooxy-D-gluconate + NADP(+) in the intracellular. 6-phospho-D-gluconate:NADP+ 2-oxidoreductase (decarboxylating) (EC 1.1.1.-, 1.1.1.44), encoded by BCA52141_II1064 or MetaCyc_GJV1_2859_MONOMER.
- H(+) + 6-phospho-2-dehydro-D-gluconate(3-) + NADPH ⇌ 6-phosphonatooxy-D-gluconate + NADP(+) in the intracellular. 6-phospho-D-gluconate:NADP+ 2-oxidoreductase (EC 1.1.1.43), encoded by MetaCyc_GJV1_1210_MONOMER.
- CO(2) + 2-oxoglutarate + NADPH ⇌ NADP(+) + isocitrate(3-) in the intracellular. Isocitrate:NADP+ oxidoreductase (decarboxylating) (EC 1.1.1.42), encoded by BCA52141_I3263.
- H(+) + glutathione disulfide(2-) + NADPH ⇌ NADP(+) + 2 glutathione in the intracellular. glutathione:NADP+ oxidoreductase (EC 1.6.4.2, 1.8.1.7), encoded by BCA52141_I0112 or MetaCyc_GJV1_74_MONOMER.
- H(+) + glutathione + ADP + phosphate ⇌ glycine + ATP + L-gamma-glutamyl-L-cysteinate(1-) in the intracellular. gamma-L-glutamyl-L-cysteine:glycine ligase (ADP-forming) (EC 6.3.2.3), encoded by BCA52141_I1789 or MetaCyc_GJV1_1123_MONOMER.
- H(+) + L-gamma-glutamyl-L-cysteinate(1-) + ADP + phosphate ⇌ ATP + L-cysteine zwitterion + L-glutamate in the intracellular. L-glutamate:L-cysteine gamma-ligase (ADP-forming) (EC 6.3.2.2), encoded by BCA52141_II0125 or MetaCyc_GJV1_2262_MONOMER.
- H2O + L-cysteinylglycine ⇌ glycine + L-cysteine zwitterion in the intracellular. L-cysteinylglycine dipeptidase (EC 3.4.11.1, 3.4.11.2, 3.4.11.23, 3.4.13.-, 3.4.13.18, 3.4.13.3), encoded by BCA52141_I0718 or BCA52141_I0625 or BCA52141_I1708.
- H2O + R-S-Cysteinylglycine ⇌ S-alkyl-L-cysteine + glycine in the intracellular. R04951 (EC 3.4.11.1, 3.4.11.2, 3.4.11.23, 3.4.13.-), encoded by BCA52141_I0718 or BCA52141_I0625 or BCA52141_I1708.
- hexyl group + R-S-Glutathione ⇌ glutathione + RX in the intracellular. RX:glutathione R-transferase (EC 2.5.1.18), encoded by BCA52141_I0604 or BCA52141_I0706 or BCA52141_I2795 or BCA52141_II1505 or BCA52141_II1575.
- H(+) + L-ornithinium(1+) ⇌ putrescine + CO(2) in the intracellular. L-ornithine carboxy-lyase (putrescine-forming) (EC 4.1.1.17), encoded by BCA52141_II1080 or MetaCyc_GJV1_2869_MONOMER.

Subsystem: Glutathione metabolism